407148.6 (emmamglass/PATHGENN): genome-scale metabolic model of Campylobacter jejuni subsp. jejuni 81116
File 407148.6.sbml in the GitHub repository emmamglass/PATHGENN.

The model has 849 reactions, 928 metabolites and 588 genes. Metabolites by compartment: cytosol 890, extracellular 38.
The model file names no subsystems; reactions are grouped by the subsystem or pathway that their identifiers have in BiGG, VMH, KEGG or MetaCyc, so a group may be only a fragment of its pathway.

Subsystems (reactions, genes):
- Reactions with no subsystem: 92, 81
- Purine metabolism: 68, 60
- Exchange and demand reactions: 47, 0
- Fatty acid biosynthesis: 40, 10
- Pyrimidine metabolism: 33, 29
- Transport: 33, 0
- Arginine and proline metabolism: 23, 20
- Cysteine and methionine metabolism: 20, 19
- Lipopolysaccharide biosynthesis: 19, 22
- Ubiquinone and other terpenoid-quinone biosynthesis: 19, 15
- Phenylalanine, tyrosine and tryptophan biosynthesis: 18, 21
- Glycolysis / Gluconeogenesis: 18, 21
- Glycine, serine and threonine metabolism: 17, 20
- Amino sugar and nucleotide sugar metabolism: 17, 17
- Folate biosynthesis: 16, 15
- Valine, leucine and isoleucine biosynthesis: 16, 9
- Porphyrin and chlorophyll metabolism: 14, 17
- Glycerophospholipid metabolism: 14, 11
- Pantothenate and CoA biosynthesis: 13, 11
- Alanine, aspartate and glutamate metabolism: 13, 17
- Pentose phosphate pathway: 11, 17
- Lysine biosynthesis: 11, 12
- Terpenoid backbone biosynthesis: 11, 9
- Nicotinate and nicotinamide metabolism: 11, 12
- Citrate cycle (TCA cycle): 10, 18
- Histidine metabolism: 10, 12
- Thiamine metabolism: 9, 10
- Riboflavin metabolism: 9, 7
- Glutathione metabolism: 9, 6
- Selenocompound metabolism: 8, 17
- Pyruvate metabolism: 8, 9
- Propanoate metabolism: 8, 7
- Vitamin B6 metabolism: 8, 6
- One carbon pool by folate: 8, 10
- Aminobenzoate degradation: 7, 8
- Biotin metabolism: 7, 7
- Valine, leucine and isoleucine degradation: 7, 2
- Phenylalanine metabolism: 6, 9
- Nitrogen metabolism: 6, 11
- Sulfur metabolism: 6, 11
- Glyoxylate and dicarboxylate metabolism: 6, 16
- Peptidoglycan biosynthesis: 6, 8
- Glucosinolate biosynthesis: 6, 1
- Streptomycin biosynthesis: 5, 5
- Methane metabolism: 5, 5
- Chlorocyclohexane and chlorobenzene degradation: 5, 1
- Tryptophan metabolism: 4, 6
- Fructose and mannose metabolism: 4, 6
- Cyanoamino acid metabolism: 3, 2
- Drug metabolism - cytochrome P450: 3, 2
- Glycerolipid metabolism: 3, 4
- dTDP-3-acetamido-alpha-D-fucose biosynthesis: 3, 3
- Inositol phosphate metabolism: 3, 2
- D-Alanine metabolism: 3, 4
- Nitrotoluene degradation: 3, 2
- Benzoate degradation: 3, 5
- D-Glutamine and D-glutamate metabolism: 3, 3
- Toluene degradation: 3, 1
- Taurine and hypotaurine metabolism: 3, 3
- Styrene degradation: 2, 3
- Drug metabolism - other enzymes: 2, 3
- Carbon fixation in photosynthetic organisms: 2, 2
- Chloroalkane and chloroalkene degradation: 2, 4
- Naphthalene degradation: 2, 2
- Tyrosine metabolism: 2, 3
- Phenylpropanoid biosynthesis: 2, 1
- molybdenum cofactor biosynthesis: 2, 7
- Phosphonate and phosphinate metabolism: 2, 3
- Galactose metabolism: 2, 3
- beta-Alanine metabolism: 2, 3
- Ascorbate and aldarate metabolism: 2, 2
- Ether lipid metabolism: 2, 1
- Fluorobenzoate degradation: 2, 1
- Aminoacyl-tRNA biosynthesis: 2, 3
- Starch and sucrose metabolism: 2, 2
- beta-alanine biosynthesis II: 1, 1
- base-degraded thiamine salvage: 1, 1
- Pentose and glucuronate interconversions: 1, 1
- Biosynthesis of ansamycins: 1, 1
- Metabolism of xenobiotics by cytochrome P450: 1, 2
- Fatty Acid Degradation: 1, 2
- Retinol metabolism: 1, 2
- Kdo transfer to lipid IVA III (Chlamydia): 1, 3
- C5-Branched dibasic acid metabolism: 1, 2
- Butirosin and neomycin biosynthesis: 1, 1
- Xylene degradation: 1, 2
- superpathway of (Kdo)2-lipid A biosynthesis: 1, 1
- cyanate degradation: 1, 1
- Caprolactam degradation: 1, 1
- superpathway of seleno-compound metabolism: 1, 1
- Polyketide sugar unit biosynthesis: 1, 1
- S-methyl-5'-thioadenosine degradation III: 1, 1
- Biosynthesis of unsaturated fatty acids: 1, 2
- C4 photosynthetic carbon assimilation cycle, NAD-ME type: 1, 0
- iron reduction and absorption: 1, 0
- (aminomethyl)phosphonate degradation: 1, 0
- palmitate biosynthesis I (animals and fungi): 1, 0
- Tropane, piperidine and pyridine alkaloid biosynthesis: 1, 0

Biomass reaction Biomass Reaction: 0.4 Protein biosynthesis + 0.15 RNA transcription + 0.05 DNA replication + 0.05 Lipid + 0.2 Cofactor Pool + 20 H2O + 20 ATP => Biomass + 20 ADP + 20 Phosphate